One subsystem of P1_F7 (Mvgnu/glyclact), a genome-scale metabolic model of an organism or community that the file does not name: 28 reactions and 5 genes.
The model file names no subsystems; reactions are grouped by the subsystem or pathway that their identifiers have in BiGG, VMH, KEGG or MetaCyc, so a group may be only a fragment of its pathway.

1. O3-Acetyl-L-serine acetate-lyase (adding hydrogen sulfide)
   O-Acetyl-L-serine + Reduced thioredoxin + Thiosulfate -> Acetate + L-Cysteine + Sulfite + Oxidized thioredoxin + H+  (cytosol)
   Genes: GPOEDKCD_00594

2. Gly-Cys aminopeptidase
   Gly-Cys + H2O <-> L-Cysteine + Glycine + H+  (cytosol)
   Genes: GPOEDKCD_00092

3. Aminopeptidase
   Gly asn L + H2O <-> L-Asparagine + Glycine  (cytosol)
   Genes: GPOEDKCD_00092

4. Aminopeptidase
   Gly asp L + H2O <-> L-Aspartate + Glycine  (cytosol)
   Genes: GPOEDKCD_00092

5. Aminopeptidase
   Ala L asp L + H2O <-> L-Alanine + L-Aspartate  (cytosol)
   Genes: GPOEDKCD_00092

6. L-alanine dehydrogenase, EC 1.4.1.1
   L-Alanine + H2O + NAD+ -> H+ + NADH + Ammonium + Pyruvate  (cytosol)
   Genes: GPOEDKCD_03121

7. Aminopeptidase
   Ala-Gln + H2O <-> L-Alanine + L-Glutamine  (cytosol)
   Genes: GPOEDKCD_00092

8. Aminopeptidase
   H2O + H+ + Met L ala L C8H16N2O3S <-> L-Alanine + L-Methionine  (cytosol)
   Genes: GPOEDKCD_00092

9. Aminopeptidase
   Ala-L-Thr-L + H2O <-> L-Alanine + L-Threonine  (cytosol)
   Genes: GPOEDKCD_00092

10. Aminopeptidase
   L-alanylglycine + H2O <-> L-Alanine + Glycine  (cytosol)
   Genes: GPOEDKCD_00092

11. Aminopeptidase
   Ala L glu L + H2O <-> L-Alanine + L-Glutamate  (cytosol)
   Genes: GPOEDKCD_00092

12. Aminopeptidase
   Ala-Leu + H2O <-> L-Alanine + L-Leucine  (cytosol)
   Genes: GPOEDKCD_00092

13. Aminopeptidase
   Ala-His + H2O <-> L-Alanine + L-Histidine  (cytosol)
   Genes: GPOEDKCD_00092

14. Gly-Leu aminopeptidase
   Gly-Leu + H2O <-> Glycine + L-Leucine + H+  (cytosol)
   Genes: GPOEDKCD_00092

15. Aminopeptidase
   Gly-Gln + H2O <-> L-Glutamine + Glycine  (cytosol)
   Genes: GPOEDKCD_00092

16. Pyridoxal-5-phosphate synthase
   Glyceraldehyde 3-phosphate + L-Glutamine + D-Ribulose 5-phosphate -> L-Glutamate + 3 H2O + H+ + Phosphate + Pyridoxal 5'-phosphate  (cytosol)

17. Aminopeptidase
   Gly glu L + H2O <-> L-Glutamate + Glycine  (cytosol)
   Genes: GPOEDKCD_00092

18. Aminopeptidase
   Gly-Met + H2O <-> Glycine + L-Methionine  (cytosol)
   Genes: GPOEDKCD_00092

19. Gly-Phe aminopeptidase
   Gly-Phe + H2O <-> Glycine + L-Phenylalanine + H+  (cytosol)
   Genes: GPOEDKCD_00092

20. Gly-Try aminopeptidase
   Gly-Tyr + H2O <-> Glycine + L-Tyrosine + H+  (cytosol)
   Genes: GPOEDKCD_00092

21. Phospho-threonine phosphatase
   H2O + L-Threonine O-3-phosphate <-> Phosphate + L-Threonine  (cytosol)
   Genes: GPOEDKCD_01745

22. Aminopeptidase
   Gly pro L C7H12N2O3 + H2O -> Glycine + H+ + L-Proline  (cytosol)
   Genes: GPOEDKCD_00092

23. Aminopeptidase
   H2O + Proline-histidine-glutamine tripeptide -> L-Glutamate + L-Histidine + L-Proline  (cytosol)
   Genes: GPOEDKCD_00092

24. Aminopeptidase
   H2O + Lysine-glutamine-glycine tripeptide -> L-Glutamate + Glycine + L-Lysine  (cytosol)
   Genes: GPOEDKCD_00092

25. Aminopeptidase
   Glycine-glycine-glutamine tripeptide + H2O -> L-Glutamine + 2 Glycine  (cytosol)
   Genes: GPOEDKCD_00092

26. Aminopeptidase
   H2O + Serine-glutamine-glycine tripeptide -> L-Glutamate + Glycine + L-Serine  (cytosol)
   Genes: GPOEDKCD_00092

27. Histidinol-phosphatase
   H2O + L-Histidinol phosphate -> L-Histidinol + Phosphate  (cytosol)
   Genes: GPOEDKCD_00462

28. 3-phosphoshikimate 1-carboxyvinyltransferase
   Phosphoenolpyruvate + Shikimate 5-phosphate <-> 5-O-(1-Carboxyvinyl)-3-phosphoshikimate + Phosphate  (cytosol)

Subsystem: Amino Acid Metabolism